Metabolic pathways - Lacticaseibacillus casei 12A (part 2 of 5)
KEGG pathway lcx01100
Organism: Lacticaseibacillus casei 12A (Prokaryotes > Bacteria > Bacilli > Lacticaseibacillus)
Derived from the reference map by orthology, which does not show that the pathway is active here.

[Coenzyme A biosynthesis, pantothenate => CoA (module M00120, complete in this genome)]
2. D-4'-Phosphopantothenate <=> (R)-4'-Phosphopantothenoyl-L-cysteine. CTP + D-4'-Phosphopantothenate + L-Cysteine <=> CMP + Diphosphate + (R)-4'-Phosphopantothenoyl-L-cysteine (R04231, EC 6.3.2.5). Catalysed by phosphopantothenoylcysteine decarboxylase / phosphopantothenate---cysteine ligase: LCA12A_1255.
3. (R)-4'-Phosphopantothenoyl-L-cysteine <=> Pantetheine 4'-phosphate. (R)-4'-Phosphopantothenoyl-L-cysteine <=> Pantetheine 4'-phosphate + CO2 (R03269, EC 4.1.1.36). Catalysed by phosphopantothenoylcysteine decarboxylase / phosphopantothenate---cysteine ligase: LCA12A_1255.
4. Pantetheine 4'-phosphate <=> Dephospho-CoA. ATP + Pantetheine 4'-phosphate <=> Diphosphate + Dephospho-CoA (R03035, EC 2.7.7.3). Catalysed by pantetheine-phosphate adenylyltransferase: LCA12A_1519.
5. Dephospho-CoA <=> CoA. ATP + Dephospho-CoA <=> ADP + CoA (R00130, EC 2.7.1.24). Catalysed by dephospho-CoA kinase: LCA12A_0040.

[Ascorbate degradation, ascorbate => D-xylulose-5P (module M00550, complete in this genome)]
1. Ascorbate <=> L-Ascorbate 6-phosphate. Protein N(pi)-phospho-L-histidine + Ascorbate <=> Protein histidine + L-Ascorbate 6-phosphate (R07671, EC 2.7.1.194). Catalysed by ascorbate PTS system EIIA or EIIAB component: LCA12A_0400, LCA12A_0405, LCA12A_0429; ascorbate PTS system EIIB component: LCA12A_0401, LCA12A_0427, LCA12A_2582; ascorbate PTS system EIIC component: LCA12A_0402, LCA12A_0428, LCA12A_1111, LCA12A_2583.
2. L-Ascorbate 6-phosphate <=> 3-Dehydro-L-gulonate 6-phosphate. L-Ascorbate 6-phosphate + H2O <=> 3-Dehydro-L-gulonate 6-phosphate (R07677, EC 3.1.1.-). Catalysed by L-ascorbate 6-phosphate lactonase: LCA12A_0430.
3. 3-Dehydro-L-gulonate 6-phosphate <=> L-Xylulose 5-phosphate. 3-Dehydro-L-gulonate 6-phosphate + H+ <=> L-Xylulose 5-phosphate + CO2 (R07125, EC 4.1.1.85). Catalysed by 3-dehydro-L-gulonate-6-phosphate decarboxylase: LCA12A_0426.
4. L-Xylulose 5-phosphate <=> L-Ribulose 5-phosphate. L-Ribulose 5-phosphate <=> L-Xylulose 5-phosphate (R03244, EC 5.1.3.22). Catalysed by L-ribulose-5-phosphate 3-epimerase: LCA12A_0424.
5. L-Ribulose 5-phosphate <=> D-Xylulose 5-phosphate (R05850, EC 5.1.3.4). Catalysed by L-ribulose-5-phosphate 4-epimerase: LCA12A_0422.

[Adenine ribonucleotide biosynthesis, IMP => ADP,ATP (module M00049, complete in this genome)]
1. IMP <=> N6-(1,2-Dicarboxyethyl)-AMP. GTP + IMP + L-Aspartate <=> GDP + Orthophosphate + N6-(1,2-Dicarboxyethyl)-AMP (R01135, EC 6.3.4.4). Catalysed by adenylosuccinate synthase: LCA12A_1055.
2. N6-(1,2-Dicarboxyethyl)-AMP <=> AMP. N6-(1,2-Dicarboxyethyl)-AMP <=> Fumarate + AMP (R01083, EC 4.3.2.2). Catalysed by adenylosuccinate lyase: LCA12A_0964.
3. AMP <=> ADP. ATP + AMP <=> 2 ADP (R00127, EC 2.7.4.3). Catalysed by adenylate kinase: LCA12A_1974.
4. ADP <=> ATP. ATP + NDP <=> ADP + Nucleoside triphosphate (R00331, EC 2.7.4.6). Catalysed by nucleoside-diphosphate kinase: LCA12A_1774.

[C1-unit interconversion, prokaryotes (module M00140, complete in this genome)]
1. Tetrahydrofolate <=> 5,10-Methylenetetrahydrofolate. 5,10-Methylenetetrahydrofolate + Glycine + H2O <=> Tetrahydrofolate + L-Serine (R00945, EC 2.1.2.1). Catalysed by glycine hydroxymethyltransferase: LCA12A_1374.
2. 5,10-Methylenetetrahydrofolate <=> 5,10-Methenyltetrahydrofolate. 5,10-Methylenetetrahydrofolate + NADP+ <=> 5,10-Methenyltetrahydrofolate + NADPH (R01220, EC 1.5.1.5). Catalysed by methylenetetrahydrofolate dehydrogenase (NADP+) / methenyltetrahydrofolate cyclohydrolase: LCA12A_1243.
3. 5,10-Methenyltetrahydrofolate <=> 10-Formyltetrahydrofolate. 5,10-Methenyltetrahydrofolate + H2O <=> 10-Formyltetrahydrofolate + H+ (R01655, EC 3.5.4.9). Catalysed by methylenetetrahydrofolate dehydrogenase (NADP+) / methenyltetrahydrofolate cyclohydrolase: LCA12A_1243.
4. 10-Formyltetrahydrofolate <=> Tetrahydrofolate. Tetrahydrofolate + Formate + ATP <=> ADP + Orthophosphate + 10-Formyltetrahydrofolate (R00943, EC 6.3.4.3). Catalysed by formate--tetrahydrofolate ligase: LCA12A_1654.

[Formaldehyde assimilation, ribulose monophosphate pathway (module M00345, complete in this genome)]
1. D-Ribulose 5-phosphate + Formaldehyde <=> D-arabino-Hex-3-ulose 6-phosphate (R05338, EC 4.1.2.43). Catalysed by 3-hexulose-6-phosphate synthase: LCA12A_2395.
2. D-arabino-Hex-3-ulose 6-phosphate <=> D-Fructose 6-phosphate (R05339, EC 5.3.1.27). Catalysed by 6-phospho-3-hexuloisomerase: LCA12A_2396.
3. D-Fructose 6-phosphate <=> D-Fructose 1,6-bisphosphate. Reaction R00756 (LCA12A_1554), as in step 3 of module M00001.
4. D-Fructose 1,6-bisphosphate <=> D-Glyceraldehyde 3-phosphate. Reaction R01068 (LCA12A_1110, LCA12A_2444, LCA12A_2585, LCA12A_2602), as in step 4 of module M00001.

[Galactose degradation, Leloir pathway, galactose => alpha-D-glucose-1P (module M00632, complete in this genome)]
1. D-Galactose <=> alpha-D-Galactose (R10619, EC 5.1.3.3). Catalysed by aldose 1-epimerase: LCA12A_1700.
2. alpha-D-Galactose <=> alpha-D-Galactose 1-phosphate. ATP + alpha-D-Galactose <=> ADP + alpha-D-Galactose 1-phosphate (R01092, EC 2.7.1.6). Catalysed by galactokinase: LCA12A_1696.
3. alpha-D-Galactose 1-phosphate + UDP-glucose <=> UDP-alpha-D-galactose + D-Glucose 1-phosphate. UDP-glucose + alpha-D-Galactose 1-phosphate <=> D-Glucose 1-phosphate + UDP-alpha-D-galactose (R00955, EC 2.7.7.12). Catalysed by UDPglucose--hexose-1-phosphate uridylyltransferase: LCA12A_1698.
4. UDP-alpha-D-galactose <=> UDP-glucose. UDP-glucose <=> UDP-alpha-D-galactose (R00291, EC 5.1.3.2). Catalysed by UDP-glucose 4-epimerase: LCA12A_0138, LCA12A_1697.

[Fatty acid biosynthesis, initiation (module M00082, complete in this genome)]
1. Acetyl-CoA <=> Malonyl-CoA. ATP + Acetyl-CoA + HCO3- <=> ADP + Orthophosphate + Malonyl-CoA (R00742, EC 6.4.1.2). Catalysed by acetyl-CoA carboxylase, biotin carboxylase subunit: LCA12A_2665; acetyl-CoA carboxylase carboxyl transferase subunit alpha: LCA12A_2663; acetyl-CoA carboxylase carboxyl transferase subunit beta: LCA12A_2664; acetyl-CoA carboxylase biotin carboxyl carrier protein: LCA12A_2667.
2. Malonyl-CoA <=> Malonyl-[acyl-carrier protein]. Malonyl-CoA + Acyl-carrier protein <=> CoA + Malonyl-[acyl-carrier protein] (R01626, EC 2.3.1.39). Catalysed by [acyl-carrier-protein] S-malonyltransferase: LCA12A_2670.
3. From the substrate of step 1: Acetyl-CoA <=> Acetyl-[acyl-carrier protein]. Reaction R01624. No gene is listed for this step.
4. Acetyl-[acyl-carrier protein] + Malonyl-[acyl-carrier protein] <=> Acetoacetyl-[acp]. Reaction R04355 (LCA12A_2668), as in step 1 of module M00083.
  Alternative to steps 3-4: Acetyl-CoA + Malonyl-[acyl-carrier protein] <=> Acetoacetyl-[acp]. Acetyl-CoA + Malonyl-[acyl-carrier protein] <=> Acetoacetyl-[acp] + CoA + CO2 (R10707, EC 2.3.1.180). Catalysed by 3-oxoacyl-[acyl-carrier-protein] synthase III: LCA12A_2673.

[Glycogen biosynthesis, glucose-1P => glycogen/starch (module M00854, complete in this genome)]
1. D-Glucose 1-phosphate <=> UDP-glucose. UTP + D-Glucose 1-phosphate <=> Diphosphate + UDP-glucose (R00289, EC 2.7.7.9). Catalysed by UTP--glucose-1-phosphate uridylyltransferase: LCA12A_2381.
2. UDP-glucose <=> Amylose. Reaction R00292. No gene is listed for this step.
3. From the substrate of step 1: D-Glucose 1-phosphate <=> ADP-glucose. ATP + D-Glucose 1-phosphate <=> Diphosphate + ADP-glucose (R00948, EC 2.7.7.27). Catalysed by glucose-1-phosphate adenylyltransferase: LCA12A_1671, LCA12A_1672.
4. ADP-glucose <=> Amylose. ADP-glucose + Amylose <=> ADP + Amylose (R02421, EC 2.4.1.21). Catalysed by starch synthase: LCA12A_1670.
5. Amylose <=> Starch (R02110, EC 2.4.1.18). Catalysed by 1,4-alpha-glucan branching enzyme: LCA12A_1673.

[Thiamine salvage pathway, HMP/HET => TMP (module M00899, complete in this genome)]
1. 5-(2-Hydroxyethyl)-4-methylthiazole <=> 4-Methyl-5-(2-phosphooxyethyl)thiazole. ATP + 5-(2-Hydroxyethyl)-4-methylthiazole <=> ADP + 4-Methyl-5-(2-phosphooxyethyl)thiazole (R04448, EC 2.7.1.50). Catalysed by hydroxyethylthiazole kinase: LCA12A_2556.
2. New starting compound: 4-Amino-5-hydroxymethyl-2-methylpyrimidine <=> 4-Amino-2-methyl-5-(phosphooxymethyl)pyrimidine. ATP + 4-Amino-5-hydroxymethyl-2-methylpyrimidine <=> ADP + 4-Amino-2-methyl-5-(phosphooxymethyl)pyrimidine (R03471, EC 2.7.1.49). Catalysed by hydroxymethylpyrimidine/phosphomethylpyrimidine kinase: LCA12A_1724, LCA12A_2558.
3. 4-Amino-2-methyl-5-(phosphooxymethyl)pyrimidine <=> 4-Amino-5-hydroxymethyl-2-methylpyrimidine diphosphate. ATP + 4-Amino-2-methyl-5-(phosphooxymethyl)pyrimidine <=> ADP + 4-Amino-5-hydroxymethyl-2-methylpyrimidine diphosphate (R04509, EC 2.7.4.7). Catalysed by hydroxymethylpyrimidine/phosphomethylpyrimidine kinase: LCA12A_1724, LCA12A_2558.
4. 4-Amino-5-hydroxymethyl-2-methylpyrimidine diphosphate + 4-Methyl-5-(2-phosphooxyethyl)thiazole <=> Thiamin monophosphate. 4-Amino-5-hydroxymethyl-2-methylpyrimidine diphosphate + 4-Methyl-5-(2-phosphooxyethyl)thiazole <=> Diphosphate + Thiamin monophosphate (R03223, EC 2.5.1.3). Catalysed by thiamine-phosphate pyrophosphorylase: LCA12A_2557.

[C10-C20 isoprenoid biosynthesis, bacteria (module M00364, complete in this genome)]
1. Dimethylallyl diphosphate + Isopentenyl diphosphate <=> Geranyl diphosphate. Dimethylallyl diphosphate + Isopentenyl diphosphate <=> Diphosphate + Geranyl diphosphate (R01658, EC 2.5.1.1). Catalysed by geranylgeranyl diphosphate synthase, type II: LCA12A_1246.
2. Geranyl diphosphate + Isopentenyl diphosphate <=> trans,trans-Farnesyl diphosphate. Geranyl diphosphate + Isopentenyl diphosphate <=> Diphosphate + trans,trans-Farnesyl diphosphate (R02003, EC 2.5.1.10). Catalysed by geranylgeranyl diphosphate synthase, type II: LCA12A_1246.
3. trans,trans-Farnesyl diphosphate + Isopentenyl diphosphate <=> Geranylgeranyl diphosphate. trans,trans-Farnesyl diphosphate + Isopentenyl diphosphate <=> Diphosphate + Geranylgeranyl diphosphate (R02061, EC 2.5.1.29). Catalysed by geranylgeranyl diphosphate synthase, type II: LCA12A_1246.

[Proline biosynthesis, glutamate => proline (module M00015, complete in this genome)]
1. L-Glutamate <=> L-Glutamyl 5-phosphate. ATP + L-Glutamate <=> ADP + L-Glutamyl 5-phosphate (R00239, EC 2.7.2.11). Catalysed by glutamate 5-kinase: LCA12A_1870.
2. L-Glutamyl 5-phosphate <=> L-Glutamate 5-semialdehyde. L-Glutamate 5-semialdehyde + Orthophosphate + NADP+ <=> L-Glutamyl 5-phosphate + NADPH + H+ (R03313, EC 1.2.1.41). Catalysed by glutamate-5-semialdehyde dehydrogenase: LCA12A_1869.
3. L-Glutamate 5-semialdehyde <=> (S)-1-Pyrroline-5-carboxylate. L-Glutamate 5-semialdehyde <=> (S)-1-Pyrroline-5-carboxylate + H2O (R03314). Non-enzymatic.
4. (S)-1-Pyrroline-5-carboxylate <=> L-Proline. L-Proline + NADP+ <=> (S)-1-Pyrroline-5-carboxylate + NADPH + H+ (R01251, EC 1.5.1.2). Catalysed by pyrroline-5-carboxylate reductase: LCA12A_2140.

[Cysteine biosynthesis, serine => cysteine (module M00021, complete in this genome)]
1. L-Serine <=> O-Acetyl-L-serine. L-Serine + Acetyl-CoA <=> O-Acetyl-L-serine + CoA (R00586, EC 2.3.1.30). Catalysed by serine O-acetyltransferase: LCA12A_2481.
2. O-Acetyl-L-serine + Hydrogen sulfide <=> L-Cysteine. O-Acetyl-L-serine + Hydrogen sulfide <=> L-Cysteine + Acetate (R00897, EC 2.5.1.47). Catalysed by cysteine synthase: LCA12A_2482.

[Phosphate acetyltransferase-acetate kinase pathway, acetyl-CoA => acetate (module M00579, complete in this genome)]
1. Acetyl-CoA <=> Acetyl phosphate. Acetyl-CoA + Orthophosphate <=> CoA + Acetyl phosphate (R00230, EC 2.3.1.8). Catalysed by phosphate acetyltransferase: LCA12A_2287.
2. Acetyl phosphate <=> Acetate. ATP + Acetate <=> ADP + Acetyl phosphate (R00315, EC 2.7.2.1). Catalysed by acetate kinase: LCA12A_0708, LCA12A_1106.

[Pentose phosphate pathway (Pentose phosphate cycle) (module M00004, partly present)]
1. beta-D-Glucose 6-phosphate <=> D-Glucono-1,5-lactone 6-phosphate. Reaction R02736 (LCA12A_0780), as in step 1 of module M00006. Alternatively: Reaction R10907 (LCA12A_0780), as in step 1 of module M00006.
2. D-Glucono-1,5-lactone 6-phosphate <=> 6-Phospho-D-gluconate. Reaction R02035 (LCA12A_2196), as in step 2 of module M00006.
3. 6-Phospho-D-gluconate <=> D-Ribulose 5-phosphate. Reaction R01528 (LCA12A_0015, LCA12A_0434, LCA12A_1181), as in step 3 of module M00006. Alternatively: Reaction R10221 (LCA12A_0015, LCA12A_0434, LCA12A_1181), as in step 3 of module M00006.
4. D-Ribulose 5-phosphate <=> D-Xylulose 5-phosphate (R01529, EC 5.1.3.1). Catalysed by ribulose-phosphate 3-epimerase: LCA12A_1262.
5. From the product of step 3: D-Ribulose 5-phosphate <=> D-Ribose 5-phosphate. D-Ribose 5-phosphate <=> D-Ribulose 5-phosphate (R01056, EC 5.3.1.6). Catalysed by ribose 5-phosphate isomerase A: LCA12A_0367, LCA12A_1838.
6. D-Ribose 5-phosphate + D-Xylulose 5-phosphate <=> Sedoheptulose 7-phosphate + D-Glyceraldehyde 3-phosphate. Reaction R01641. No gene is listed for this step.
7. Sedoheptulose 7-phosphate + D-Glyceraldehyde 3-phosphate <=> D-Erythrose 4-phosphate + D-Fructose 6-phosphate. Reaction R08575. No gene is listed for this step.
8. D-Erythrose 4-phosphate + D-Xylulose 5-phosphate <=> D-Fructose 6-phosphate + D-Glyceraldehyde 3-phosphate. Reaction R01067. No gene is listed for this step.
9. D-Fructose 6-phosphate <=> alpha-D-Glucose 6-phosphate. Reaction R13199 (LCA12A_0958), as in step 2 of module M00001.
10. alpha-D-Glucose 6-phosphate <=> beta-D-Glucose 6-phosphate (R02739, EC 5.3.1.9). Catalysed by glucose-6-phosphate isomerase: LCA12A_0958.

[De novo pyrimidine biosynthesis, glutamine (+ PRPP) => UMP (module M00051, partly present)]
1. L-Glutamine <=> Carbamoyl phosphate. 2 ATP + L-Glutamine + HCO3- + H2O <=> 2 ADP + Orthophosphate + L-Glutamate + Carbamoyl phosphate (R00575, EC 6.3.5.5). Catalysed by carbamoyl-phosphate synthase large subunit: LCA12A_1646; carbamoyl-phosphate synthase small subunit: LCA12A_1647.
2. Carbamoyl phosphate <=> N-Carbamoyl-L-aspartate. Carbamoyl phosphate + L-Aspartate <=> Orthophosphate + N-Carbamoyl-L-aspartate (R01397, EC 2.1.3.2). Catalysed by aspartate carbamoyltransferase catalytic subunit: LCA12A_1649.
3. N-Carbamoyl-L-aspartate <=> (S)-Dihydroorotate. (S)-Dihydroorotate + H2O <=> N-Carbamoyl-L-aspartate (R01993, EC 3.5.2.3). Catalysed by dihydroorotase: LCA12A_0408, LCA12A_1648.
4. (S)-Dihydroorotate <=> Orotate. (S)-Dihydroorotate + Fumarate <=> Orotate + Succinate (R01867, EC 1.3.98.1). Catalysed by dihydroorotate dehydrogenase (fumarate): LCA12A_0064. Alternatively: (S)-Dihydroorotate + NAD+ <=> Orotate + H+ + NADH (R01869, EC 1.3.1.14). Catalysed by dihydroorotate dehydrogenase (NAD+) catalytic subunit: LCA12A_1645.
5. Orotate + 5-Phospho-alpha-D-ribose 1-diphosphate <=> Orotidine 5'-phosphate. Orotidine 5'-phosphate + Diphosphate <=> Orotate + 5-Phospho-alpha-D-ribose 1-diphosphate (R01870, EC 2.4.2.10). Catalysed by orotate phosphoribosyltransferase: LCA12A_1643.
6. Orotidine 5'-phosphate <=> UMP. Orotidine 5'-phosphate <=> UMP + CO2 (R00965, EC 4.1.1.23). Catalysed by orotidine-5'-phosphate decarboxylase: LCA12A_1644.

[Methionine biosynthesis, aspartate => homoserine => methionine (module M00017, partly present)]
1. L-Aspartate <=> 4-Phospho-L-aspartate. Reaction R00480 (LCA12A_0695, LCA12A_1036), as in step 1 of module M00525.
2. 4-Phospho-L-aspartate <=> L-Aspartate 4-semialdehyde. Reaction R02291 (LCA12A_1038), as in step 2 of module M00525.
3. L-Aspartate 4-semialdehyde <=> L-Homoserine. Reaction R01773 (LCA12A_0694), as in step 3 of module M00018. Alternatively: Reaction R01775 (LCA12A_0694), as in step 3 of module M00018.
4. L-Homoserine <=> O-Succinyl-L-homoserine. Reaction R01777. No gene is listed for this step.
5. O-Succinyl-L-homoserine <=> L-Cystathionine. Reaction R03260. No gene is listed for this step.
6. From the product of step 3: L-Homoserine <=> O-Phospho-L-homoserine. Reaction R01771 (LCA12A_0692), as in step 4 of module M00018.
7. O-Phospho-L-homoserine <=> L-Cystathionine. Reaction R13363. No gene is listed for this step.
8. L-Cystathionine <=> L-Homocysteine. L-Cystathionine + H2O <=> L-Homocysteine + Ammonia + Pyruvate (R01286, EC 4.4.1.13). Catalysed by cysteine-S-conjugate beta-lyase: LCA12A_2484; cysteine-S-conjugate beta-lyase: LCA12A_2183, LCA12A_2540.
9. L-Homocysteine <=> L-Methionine. 5-Methyltetrahydropteroyltri-L-glutamate + L-Homocysteine <=> Tetrahydropteroyltri-L-glutamate + L-Methionine (R04405, EC 2.1.1.14). Catalysed by 5-methyltetrahydropteroyltriglutamate--homocysteine methyltransferase: LCA12A_2622.

[C5 isoprenoid biosynthesis, mevalonate pathway (module M00095, partly present)]
1. Acetyl-CoA <=> Acetoacetyl-CoA. 2 Acetyl-CoA <=> CoA + Acetoacetyl-CoA (R00238, EC 2.3.1.9). Catalysed by acetyl-CoA C-acetyltransferase: LCA12A_0115.
2. Acetoacetyl-CoA + Acetyl-CoA <=> (S)-3-Hydroxy-3-methylglutaryl-CoA. (S)-3-Hydroxy-3-methylglutaryl-CoA + CoA <=> Acetyl-CoA + H2O + Acetoacetyl-CoA (R01978, EC 2.3.3.10). Catalysed by hydroxymethylglutaryl-CoA synthase: LCA12A_0113.
3. (S)-3-Hydroxy-3-methylglutaryl-CoA <=> (R)-Mevalonate. Reaction R02082. No gene is listed for this step.
4. (R)-Mevalonate <=> (R)-5-Phosphomevalonate. ATP + (R)-Mevalonate <=> ADP + (R)-5-Phosphomevalonate (R02245, EC 2.7.1.36). Catalysed by mevalonate kinase: LCA12A_0829.
5. (R)-5-Phosphomevalonate <=> (R)-5-Diphosphomevalonate. ATP + (R)-5-Phosphomevalonate <=> ADP + (R)-5-Diphosphomevalonate (R03245, EC 2.7.4.2). Catalysed by phosphomevalonate kinase: LCA12A_2380.
6. (R)-5-Diphosphomevalonate <=> Isopentenyl diphosphate. ATP + (R)-5-Diphosphomevalonate <=> ADP + Orthophosphate + Isopentenyl diphosphate + CO2 (R01121, EC 4.1.1.33). Catalysed by diphosphomevalonate decarboxylase: LCA12A_0830.
7. Isopentenyl diphosphate <=> Dimethylallyl diphosphate (R01123, EC 5.3.3.2). Catalysed by isopentenyl-diphosphate Delta-isomerase: LCA12A_0831.

[Pimeloyl-ACP biosynthesis, BioC-BioH pathway, malonyl-ACP => pimeloyl-ACP (module M00572, partly present)]
1. Malonyl-[acyl-carrier protein] <=> Malonyl-[acp] methyl ester. Reaction R09543. No gene is listed for this step.
2. Malonyl-[acp] methyl ester <=> 3-Ketoglutaryl-[acp] methyl ester. Malonyl-[acp] methyl ester + Malonyl-[acyl-carrier protein] <=> 3-Ketoglutaryl-[acp] methyl ester + CO2 + Acyl-carrier protein (R10115, EC 2.3.1.179). Catalysed by 3-oxoacyl-[acyl-carrier-protein] synthase II: LCA12A_2668.
3. 3-Ketoglutaryl-[acp] methyl ester <=> 3-Hydroxyglutaryl-[acp] methyl ester. 3-Ketoglutaryl-[acp] methyl ester + NADPH + H+ <=> 3-Hydroxyglutaryl-[acp] methyl ester + NADP+ (R10116, EC 1.1.1.100). Catalysed by 3-oxoacyl-[acyl-carrier protein] reductase: LCA12A_0170, LCA12A_2207, LCA12A_2669.
4. 3-Hydroxyglutaryl-[acp] methyl ester <=> Enoylglutaryl-[acp] methyl ester. 3-Hydroxyglutaryl-[acp] methyl ester <=> Enoylglutaryl-[acp] methyl ester + H2O (R10117, EC 4.2.1.59). Catalysed by 3-hydroxyacyl-[acyl-carrier-protein] dehydratase: LCA12A_2666, LCA12A_2676.
5. Enoylglutaryl-[acp] methyl ester <=> Glutaryl-[acp] methyl ester. Reaction R10118. No gene is listed for this step.
6. Glutaryl-[acp] methyl ester <=> 3-Ketopimeloyl-[acp] methyl ester. Glutaryl-[acp] methyl ester + Malonyl-[acyl-carrier protein] <=> 3-Ketopimeloyl-[acp] methyl ester + CO2 + Acyl-carrier protein (R10119, EC 2.3.1.179). Catalysed by 3-oxoacyl-[acyl-carrier-protein] synthase II: LCA12A_2668.
7. 3-Ketopimeloyl-[acp] methyl ester <=> 3-Hydroxypimeloyl-[acp] methyl ester. 3-Ketopimeloyl-[acp] methyl ester + NADPH + H+ <=> 3-Hydroxypimeloyl-[acp] methyl ester + NADP+ (R10120, EC 1.1.1.100). Catalysed by 3-oxoacyl-[acyl-carrier protein] reductase: LCA12A_0170, LCA12A_2207, LCA12A_2669.
8. 3-Hydroxypimeloyl-[acp] methyl ester <=> Enoylpimeloyl-[acp] methyl ester. 3-Hydroxypimeloyl-[acp] methyl ester <=> Enoylpimeloyl-[acp] methyl ester + H2O (R10121, EC 4.2.1.59). Catalysed by 3-hydroxyacyl-[acyl-carrier-protein] dehydratase: LCA12A_2666, LCA12A_2676.
9. Enoylpimeloyl-[acp] methyl ester <=> Pimeloyl-[acyl-carrier protein] methyl ester. Reaction R10122. No gene is listed for this step.
10. Pimeloyl-[acyl-carrier protein] methyl ester <=> Pimeloyl-[acyl-carrier protein]. Reaction R09725. No gene is listed for this step.

[Tryptophan biosynthesis, chorismate => tryptophan (module M00023, partly present)]
1. Chorismate <=> Anthranilate. Reaction R00985 or R00986. No gene is listed for this step.
2. Anthranilate <=> N-(5-Phospho-D-ribosyl)anthranilate. N-(5-Phospho-D-ribosyl)anthranilate + Diphosphate <=> Anthranilate + 5-Phospho-alpha-D-ribose 1-diphosphate (R01073, EC 2.4.2.18). Catalysed by anthranilate phosphoribosyltransferase: LCA12A_1023.
3. N-(5-Phospho-D-ribosyl)anthranilate <=> 1-(2-Carboxyphenylamino)-1-deoxy-D-ribulose 5-phosphate (R03509, EC 5.3.1.24). Catalysed by phosphoribosylanthranilate isomerase: LCA12A_1021.
4. 1-(2-Carboxyphenylamino)-1-deoxy-D-ribulose 5-phosphate <=> Indoleglycerol phosphate. 1-(2-Carboxyphenylamino)-1-deoxy-D-ribulose 5-phosphate <=> Indoleglycerol phosphate + CO2 + H2O (R03508, EC 4.1.1.48). Catalysed by indole-3-glycerol phosphate synthase: LCA12A_1022.
5. Indoleglycerol phosphate <=> L-Tryptophan. L-Serine + Indoleglycerol phosphate <=> L-Tryptophan + D-Glyceraldehyde 3-phosphate + H2O (R02722, EC 4.2.1.20). Catalysed by tryptophan synthase alpha chain: LCA12A_1019; tryptophan synthase beta chain: LCA12A_1020.

[Semi-phosphorylative Entner-Doudoroff pathway, gluconate => glycerate-3P (module M00308, partly present)]
1. D-Gluconic acid <=> 2-Dehydro-3-deoxy-D-gluconate. Reaction R01538. No gene is listed for this step.
2. 2-Dehydro-3-deoxy-D-gluconate <=> 2-Dehydro-3-deoxy-6-phospho-D-gluconate. ATP + 2-Dehydro-3-deoxy-D-gluconate <=> ADP + 2-Dehydro-3-deoxy-6-phospho-D-gluconate (R01541, EC 2.7.1.45). Catalysed by 2-dehydro-3-deoxygluconokinase: LCA12A_0365.
3. 2-Dehydro-3-deoxy-6-phospho-D-gluconate <=> D-Glyceraldehyde 3-phosphate + Pyruvate (R05605, EC 4.1.2.14). Catalysed by 2-dehydro-3-deoxyphosphogluconate aldolase / (4S)-4-hydroxy-2-oxoglutarate aldolase: LCA12A_0329, LCA12A_0364, LCA12A_0404, LCA12A_0991.
4. D-Glyceraldehyde 3-phosphate <=> 3-Phospho-D-glyceroyl phosphate. Reaction R01061 (LCA12A_2254), as in step 6 of module M00001.
5. 3-Phospho-D-glyceroyl phosphate <=> 3-Phospho-D-glycerate. Reaction R01512 (LCA12A_2255), as in step 7 of module M00001.

[Ornithine-ammonia cycle (module M00978, partly present)]
1. Ammonia <=> L-Glutamine. ATP + L-Glutamate + Ammonia <=> ADP + Orthophosphate + L-Glutamine (R00253, EC 6.3.1.2). Catalysed by glutamine synthetase: LCA12A_1231, LCA12A_2450.
2. L-Glutamine <=> Carbamoyl phosphate. Reaction R00575 (LCA12A_1646, LCA12A_1647), as in step 1 of module M00051.
3. Carbamoyl phosphate <=> L-Citrulline. Reaction R01398. No gene is listed for this step.
4. L-Citrulline <=> N-(L-Arginino)succinate. ATP + L-Citrulline + L-Aspartate <=> AMP + Diphosphate + N-(L-Arginino)succinate (R01954, EC 6.3.4.5). Catalysed by argininosuccinate synthase: LCA12A_0506.
5. N-(L-Arginino)succinate <=> L-Arginine. N-(L-Arginino)succinate <=> Fumarate + L-Arginine (R01086, EC 4.3.2.1). Catalysed by argininosuccinate lyase: LCA12A_0507.
6. L-Arginine <=> CO2 + Ammonia. Reaction R13308. No gene is listed for this step.

[Cysteine biosynthesis, methionine => cysteine (module M00609, partly present)]
1. L-Methionine <=> S-Adenosyl-L-methionine. Orthophosphate + Diphosphate + S-Adenosyl-L-methionine <=> ATP + L-Methionine + H2O (R00177, EC 2.5.1.6). Catalysed by S-adenosylmethionine synthetase: LCA12A_1202.
2. S-Adenosyl-L-methionine <=> S-Adenosyl-L-homocysteine. Reaction R10404. No gene is listed for this step.
3. S-Adenosyl-L-homocysteine <=> S-Ribosyl-L-homocysteine. S-Adenosyl-L-homocysteine + H2O <=> S-Ribosyl-L-homocysteine + Adenine (R00194, EC 3.2.2.9). Catalysed by adenosylhomocysteine nucleosidase: LCA12A_1491.
4. S-Ribosyl-L-homocysteine <=> L-Homocysteine. S-Ribosyl-L-homocysteine <=> (S)-4,5-Dihydroxypentane-2,3-dione + L-Homocysteine (R01291, EC 4.4.1.21). Catalysed by S-ribosylhomocysteine lyase: LCA12A_1790.
5. L-Homocysteine <=> L-Cystathionine. Reaction R10305. No gene is listed for this step.
6. L-Cystathionine <=> L-Cysteine. Reaction R01001. No gene is listed for this step.

[Glycogen degradation, glycogen => glucose-6P (module M00855, partly present)]
1. Starch <=> D-Glucose 1-phosphate. Starch + Orthophosphate <=> Amylose + D-Glucose 1-phosphate (R02111, EC 2.4.1.1). Catalysed by glycogen phosphorylase: LCA12A_1669.
2. D-Glucose 1-phosphate <=> D-Glucose 6-phosphate (R08639, EC 5.4.2.2). Catalysed by phosphoglucomutase: LCA12A_2237.

[Guanine ribonucleotide degradation, GMP => Urate (module M00959, partly present)]
1. GMP <=> Guanosine. Reaction R01227. No gene is listed for this step.
2. Guanosine <=> Guanine. Guanosine + Orthophosphate <=> Guanine + alpha-D-Ribose 1-phosphate (R02147, EC 2.4.2.1). Catalysed by purine-nucleoside phosphorylase: LCA12A_2512.
3. Guanine <=> Xanthine. Guanine + H2O <=> Xanthine + Ammonia (R01676, EC 3.5.4.3). Catalysed by guanine deaminase: LCA12A_1352.
4. Xanthine <=> Urate. Reaction R02103 or R02107. No gene is listed for this step.

[Further reactions]
  3-Oxohexanoyl-CoA <=> Butanoyl-CoA + Acetyl-CoA. Acetyl-CoA + Butanoyl-CoA <=> CoA + 3-Oxohexanoyl-CoA (R01177, EC 2.3.1.9). Catalysed by acetyl-CoA C-acetyltransferase: LCA12A_0115.
  Propenoyl-CoA <=> Propanoyl-CoA. Propanoyl-CoA + NADP+ <=> Propenoyl-CoA + NADPH + H+ (R00919, EC 1.3.1.-). Catalysed by acrylyl-CoA reductase (NADPH): LCA12A_1733.
  Fumarate <=> (S)-Malate. (S)-Malate <=> Fumarate + H2O (R01082, EC 4.2.1.2). Catalysed by fumarate hydratase, class II: LCA12A_1911.
  Catechol <=> 2-Hydroxymuconate semialdehyde. Catechol + Oxygen <=> 2-Hydroxymuconate semialdehyde (R00816, EC 1.13.11.2). Catalysed by catechol 2,3-dioxygenase: LCA12A_1366.
  2-Hydroxymuconate <=> gamma-Oxalocrotonate (R03966, EC 5.3.2.6). Catalysed by 4-oxalocrotonate tautomerase: LCA12A_0836.
  Acetaldehyde <=> Acetyl-CoA. Acetaldehyde + CoA + NAD+ <=> Acetyl-CoA + NADH + H+ (R00228, EC 1.2.1.10). Catalysed by acetaldehyde dehydrogenase / alcohol dehydrogenase: LCA12A_0778.
  4-Methylcatechol <=> 2-Hydroxy-5-methyl-cis,cis-muconic semialdehyde. 4-Methylcatechol + Oxygen <=> 2-Hydroxy-5-methyl-cis,cis-muconic semialdehyde (R05295, EC 1.13.11.2). Catalysed by catechol 2,3-dioxygenase: LCA12A_1366.
  2-Hydroxy-5-methyl-cis,cis-muconate <=> 2-Oxo-5-methyl-cis-muconate (R05389, EC 5.3.2.6). Catalysed by 4-oxalocrotonate tautomerase: LCA12A_0836.
  Pyruvate <=> Phosphoenolpyruvate. ATP + Pyruvate + Orthophosphate <=> AMP + Phosphoenolpyruvate + Diphosphate (R00206, EC 2.7.9.1). Catalysed by pyruvate, orthophosphate dikinase: LCA12A_1858.
  Pyruvate <=> Oxaloacetate. ATP + Pyruvate + HCO3- <=> ADP + Orthophosphate + Oxaloacetate (R00344, EC 6.4.1.1). Catalysed by pyruvate carboxylase: LCA12A_1516.
  2-Oxoglutarate <=> L-Glutamate. L-Glutamate + NADP+ + H2O <=> 2-Oxoglutarate + Ammonia + NADPH + H+ (R00248, EC 1.4.1.13, 1.4.1.4). Catalysed by glutamate dehydrogenase (NADP+): LCA12A_2632; glutamate synthase (NADPH) large chain: LCA12A_0226; glutamate synthase (NADPH) small chain: LCA12A_0225.
  D-Erythrose 4-phosphate + Glycerone phosphate <=> Sedoheptulose 1,7-bisphosphate. Sedoheptulose 1,7-bisphosphate <=> Glycerone phosphate + D-Erythrose 4-phosphate (R01829, EC 4.1.2.13). Catalysed by fructose-bisphosphate aldolase, class II: LCA12A_1110, LCA12A_2444, LCA12A_2585, LCA12A_2602.
  Dihydropteroate <=> Dihydrofolate. ATP + Dihydropteroate + L-Glutamate <=> ADP + Orthophosphate + Dihydrofolate (R02237, EC 6.3.2.12, 6.3.2.17). Catalysed by dihydrofolate synthase / folylpolyglutamate synthase: LCA12A_1455.
  Dihydrofolate <=> Tetrahydrofolate. Tetrahydrofolate + NAD+ <=> Dihydrofolate + NADH + H+ (R00936, EC 1.5.1.3). Catalysed by dihydrofolate reductase: LCA12A_1578.
  Dihydrofolate <=> Tetrahydrofolate. Tetrahydrofolate + NADP+ <=> Dihydrofolate + NADPH + H+ (R00939, EC 1.5.1.3). Catalysed by dihydrofolate reductase: LCA12A_1578.
  5'-Methylthioadenosine <=> 5-Methylthio-D-ribose. 5'-Methylthioadenosine + H2O <=> Adenine + 5-Methylthio-D-ribose (R01401, EC 3.2.2.9). Catalysed by adenosylhomocysteine nucleosidase: LCA12A_1491.
  Pyruvate <=> (S)-2-Acetolactate. (S)-2-Acetolactate + CO2 <=> 2 Pyruvate (R00226, EC 2.2.1.6). Catalysed by acetolactate synthase I/II/III large subunit: LCA12A_2031.
  3-Methyl-2-oxobutanoic acid <=> L-Valine. L-Valine + 2-Oxoglutarate <=> 3-Methyl-2-oxobutanoic acid + L-Glutamate (R01214, EC 2.6.1.42). Catalysed by branched-chain amino acid aminotransferase: LCA12A_1674.
  2-Oxobutanoate <=> (S)-2-Aceto-2-hydroxybutanoate. Pyruvate + 2-Oxobutanoate <=> (S)-2-Aceto-2-hydroxybutanoate + CO2 (R08648, EC 2.2.1.6). Catalysed by acetolactate synthase I/II/III large subunit: LCA12A_2031.
  (S)-3-Methyl-2-oxopentanoic acid <=> L-Isoleucine. L-Isoleucine + 2-Oxoglutarate <=> (S)-3-Methyl-2-oxopentanoic acid + L-Glutamate (R02199, EC 2.6.1.42). Catalysed by branched-chain amino acid aminotransferase: LCA12A_1674.
